One subsystem of Gut microbiome atlas model msp_0176, a genome-scale metabolic model of Prevotella sp. P4-65 & P4-76 & P5-60 & P5-119 & P5-125 & CAG:592 (metagenomic species pangenome msp_0176): 7 reactions.
The model file names no subsystems; reactions are grouped by the subsystem or pathway that their identifiers have in BiGG, VMH, KEGG or MetaCyc, so a group may be only a fragment of its pathway.

reaction | equation | compartment | EC | gene rule | PMID
ATP:pyridoxal 5'-phosphotransferase | ATP + Pyridoxal => ADP + Pyridoxal phosphate | cytosol | 2.7.1.35 | - | -
Pyridoxine:NADP+ 4-oxidoreductase | NADPH + H+ + Pyridoxal => NADP + Pyridoxol | cytosol | 1.1.1.65 | - | -
4-phospho-D-erythronate:NAD+ 2-oxidoreductase | NAD + 4-Phosphoerythronate <=> NADH + H+ + 2-Oxo-3-hydroxy-4-phosphobutanoate | cytosol | 1.1.1.290 | - | -
O-Phospho-4-hydroxy-L-threonine:2-oxoglutarate aminotransferase | 2-Oxoglutarate + 4-(Phosphonooxy)-threonine <=> L-Glutamate + 2-Oxo-3-hydroxy-4-phosphobutanoate | cytosol | 2.6.1.52 | - | -
NAD-dependent threonine 4-phosphate dehydrogenase | NAD + 4-(Phosphonooxy)-threonine <=> NADH + H+ + 2-Amino-3-oxo-4-phosphonooxybutyrate | cytosol | 1.1.1.262 | - | -
rxn05116 | H+ + 2-Amino-3-oxo-4-phosphonooxybutyrate => CO2 + 3-Amino-2-oxopropyl phosphate | cytosol | - | - | -
pyridoxine 5'-phosphate synthase | 1-deoxy-D-xylulose5-phosphate + 3-Amino-2-oxopropyl phosphate => 2 H2O + Phosphate + 2 H+ + Pyridoxine phosphate | cytosol | 2.6.99.2 | - | -

Subsystem: Vitamin B6 metabolism